Organism: Saccharomyces cerevisiae S288C
Source: YMDB

Reactions of these enzymes among the pathway's metabolites:
1. PA(14:0/15:1(9Z)) + Hydrogen Ion + Cytidine triphosphate => Pyrophosphate + CDP-DG(14:0/15:1(9Z)); enzyme: Phosphatidate cytidylyltransferase (CDS1), Phosphatidate cytidylyltransferase, mitochondrial (TAM41)
2. CDP-DG(14:0/15:1(9Z)) + Glycerol 3-phosphate => PGP(16:0/16:0) + Hydrogen Ion + Cytidine monophosphate; enzyme: CDP-diacylglycerol--glycerol-3-phosphate 3-phosphatidyltransferase (PGS1)
3. PGP(16:0/16:0) + water => phosphate + PG(16:0/16:0); enzyme: Phosphatidylglycerophosphatase GEP4, mitochondrial (GEP4)
4. PG(16:0/16:0) + CDP-DG(18:1(9Z)/23:1(11Z)) => Cytidine monophosphate + Hydrogen Ion + CL(14:0/15:1(9Z)/18:1(9Z)/23:1(11Z)); enzyme: Cardiolipin synthase (CRD1)
5. CL(14:0/15:1(9Z)/18:1(9Z)/23:1(11Z)) => 1-MLCL(0:0/16:0/16:0/16:0); enzyme: Cld1p (N1P9W4)
6. 2-MLCL(16:0/16:0/16:0/0:0) => CL(14:0/15:1(9Z)/18:1(9Z)/23:1(11Z)); enzyme: Taz1p (N1NWI7)

Proteins:
Probable 1-acyl-sn-glycerol-3-phosphate acyltransferase (SLC1, YDL052C, P33333); Glycerol-3-phosphate O-acyltransferase 1 (GPT1, YBL011W, P32784); Glycerol-3-phosphate O-acyltransferase 2 (GPT2, YKR067W, P36148); Lysophospholipid acyltransferase (ALE1, YOR175C, Q08548); CDP-diacylglycerol--glycerol-3-phosphate 3-phosphatidyltransferase (PGS1, YCL004W, P25578); Phosphatidate cytidylyltransferase (CDS1, YBR029C, P38221); Cardiolipin synthase (CRD1, YDL142C, Q07560); Lipase 5 (TGL5, YOR081C, Q12043); Lipase 4 (TGL4, YKR089C, P36165); Phosphatidylglycerophosphatase GEP4, mitochondrial (GEP4, YHR100C, P38812); Taz1p (N1NWI7); Cld1p (N1P9W4); Mitochondrial distribution and morphology protein 35 (MDM35, YKL053C-A, O60200); Mitochondrial distribution and morphology protein 10 (MDM10, YAL010C, P18409); Maintenance of mitochondrial morphology protein 1 (MMM1, YLL006W, P41800); Mitochondrial distribution and morphology protein 34 (MDM34, YGL219C, P53083); Phosphatidate cytidylyltransferase, mitochondrial (TAM41, YGR046W, P53230); Protein UPS1, mitochondrial (UPS1, YLR193C, Q05776); Lysophosphatidic acid:oleoyl-CoA acyltransferase 1 (LOA1, YPR139C, Q06508); Mitochondrial distribution and morphology protein 12 (MDM12, YOL009C, Q92328)

Metabolites:
Coenzyme A; Glycerol 3-phosphate; Pyrophosphate; LPA(16:0/0:0); Cytidine triphosphate; Palmityl-CoA; Dihydroxyacetone phosphate; Cytidine monophosphate; NADPH; NADP; hexadec-2-enoyl-CoA; palmitoyl-CoA; hydron; water; phosphate; PA(16:0/16:1(9Z)); CL(14:0/15:1(9Z)/18:1(9Z)/23:1(11Z)); 1-MLCL(0:0/16:0/16:0/16:0); 2-MLCL(16:0/16:0/16:0/0:0); CDP-DG(14:0/15:1(9Z)); CDP-DG(18:1(9Z)/23:1(11Z)); PA(14:0/15:1(9Z)); PGP(16:0/16:0); PG(16:0/16:0); Glycerone phosphate

Pathway: Cardiolipin Biosynthesis CL(14:0/15:1(9Z)/18:1(9Z)/23:1(11Z)) (PW008944)